# Fatty acid biosynthesis - Cutibacterium acnes KCOM 1861 (= ChDC B594)
KEGG pathway cacn00061
Organism: Cutibacterium acnes KCOM 1861 (= ChDC B594) (Prokaryotes > Bacteria > Actinomycetota > Cutibacterium)
Projected from a reference pathway through KEGG orthologs, so not all of it need apply to this organism.
Class: Metabolism > Lipid metabolism

## Fatty acid biosynthesis, initiation (module M00082, partly present)
(1) Acetyl-CoA <=> Malonyl-CoA. ATP + Acetyl-CoA + HCO3- <=> ADP + Orthophosphate + Malonyl-CoA (R00742, EC 6.4.1.2). Catalysed by acetyl-CoA/propionyl-CoA/long-chain acyl-CoA carboxylase, biotin carboxylase, biotin carboxyl carrier protein: RN83_08920.
(2) Malonyl-CoA => Malonyl-[acyl-carrier protein]. Malonyl-CoA + Acyl-carrier protein <=> CoA + Malonyl-[acyl-carrier protein] (R01626, EC 2.3.1.39). Catalysed by [acyl-carrier-protein] S-malonyltransferase: RN83_05280.
(3) From the substrate of step 1: Acetyl-CoA => Acetyl-[acyl-carrier protein]. Reaction R01624. No gene is listed for this step.
(4) Acetyl-[acyl-carrier protein] + Malonyl-[acyl-carrier protein] => Acetoacetyl-[acp]. Acetyl-[acyl-carrier protein] + Malonyl-[acyl-carrier protein] <=> Acetoacetyl-[acp] + CO2 + Acyl-carrier protein (R04355, EC 2.3.1.179). Catalysed by 3-oxoacyl-[acyl-carrier-protein] synthase II: RN83_05265.
- Alternative to steps 3-4: Acetyl-CoA + Malonyl-[acyl-carrier protein] => Acetoacetyl-[acp]. Acetyl-CoA + Malonyl-[acyl-carrier protein] <=> Acetoacetyl-[acp] + CoA + CO2 (R10707, EC 2.3.1.180). Catalysed by 3-oxoacyl-[acyl-carrier-protein] synthase III: RN83_05275.

## Further reactions
- Acetoacetyl-[acp] <=> (3R)-3-Hydroxybutanoyl-[acyl-carrier protein]. (3R)-3-Hydroxybutanoyl-[acyl-carrier protein] + NADP+ <=> Acetoacetyl-[acp] + NADPH + H+ (R04533, EC 1.1.1.100). Catalysed by 3-oxoacyl-[acyl-carrier protein] reductase: RN83_09375.
- Butyryl-[acp] + Malonyl-[acyl-carrier protein] => 3-Oxohexanoyl-[acp]. Butyryl-[acp] + Malonyl-[acyl-carrier protein] <=> 3-Oxohexanoyl-[acp] + CO2 + Acyl-carrier protein (R04952, EC 2.3.1.179). Catalysed by 3-oxoacyl-[acyl-carrier-protein] synthase II: RN83_05265.
- 3-Oxohexanoyl-[acp] <=> (3R)-3-Hydroxyhexanoyl-[acyl-carrier protein]. (3R)-3-Hydroxyhexanoyl-[acyl-carrier protein] + NADP+ <=> 3-Oxohexanoyl-[acp] + NADPH + H+ (R04953, EC 1.1.1.100). Catalysed by 3-oxoacyl-[acyl-carrier protein] reductase: RN83_09375.
- Hexanoyl-[acp] + Malonyl-[acyl-carrier protein] => 3-Oxooctanoyl-[acp]. Hexanoyl-[acp] + Malonyl-[acyl-carrier protein] <=> 3-Oxooctanoyl-[acp] + CO2 + Acyl-carrier protein (R04957, EC 2.3.1.179). Catalysed by 3-oxoacyl-[acyl-carrier-protein] synthase II: RN83_05265.
- 3-Oxooctanoyl-[acp] <=> (3R)-3-Hydroxyoctanoyl-[acyl-carrier protein]. (3R)-3-Hydroxyoctanoyl-[acyl-carrier protein] + NADP+ <=> 3-Oxooctanoyl-[acp] + NADPH + H+ (R04536, EC 1.1.1.100). Catalysed by 3-oxoacyl-[acyl-carrier protein] reductase: RN83_09375.
- Octanoyl-[acp] + Malonyl-[acyl-carrier protein] => 3-Oxodecanoyl-[acp]. Octanoyl-[acp] + Malonyl-[acyl-carrier protein] <=> 3-Oxodecanoyl-[acp] + CO2 + Acyl-carrier protein (R04960, EC 2.3.1.179). Catalysed by 3-oxoacyl-[acyl-carrier-protein] synthase II: RN83_05265.
- 3-Oxodecanoyl-[acp] <=> (3R)-3-Hydroxydecanoyl-[acyl-carrier protein]. (3R)-3-Hydroxydecanoyl-[acyl-carrier protein] + NADP+ <=> 3-Oxodecanoyl-[acp] + NADPH (R04534, EC 1.1.1.100). Catalysed by 3-oxoacyl-[acyl-carrier protein] reductase: RN83_09375.
- Decanoyl-[acp] + Malonyl-[acyl-carrier protein] => 3-Oxododecanoyl-[acp]. Decanoyl-[acp] + Malonyl-[acyl-carrier protein] <=> 3-Oxododecanoyl-[acp] + CO2 + Acyl-carrier protein (R04963, EC 2.3.1.179). Catalysed by 3-oxoacyl-[acyl-carrier-protein] synthase II: RN83_05265.
- 3-Oxododecanoyl-[acp] <=> (3R)-3-Hydroxydodecanoyl-[acyl-carrier protein]. (3R)-3-Hydroxydodecanoyl-[acyl-carrier protein] + NADP+ <=> 3-Oxododecanoyl-[acp] + NADPH + H+ (R04964, EC 1.1.1.100). Catalysed by 3-oxoacyl-[acyl-carrier protein] reductase: RN83_09375.
- Dodecanoyl-[acyl-carrier protein] + Malonyl-[acyl-carrier protein] => 3-Oxotetradecanoyl-[acp]. Dodecanoyl-[acyl-carrier protein] + Malonyl-[acyl-carrier protein] <=> 3-Oxotetradecanoyl-[acp] + CO2 + Acyl-carrier protein (R04726, EC 2.3.1.179). Catalysed by 3-oxoacyl-[acyl-carrier-protein] synthase II: RN83_05265.
- 3-Oxotetradecanoyl-[acp] <=> (3R)-3-Hydroxytetradecanoyl-[acyl-carrier protein]. (3R)-3-Hydroxytetradecanoyl-[acyl-carrier protein] + NADP+ <=> 3-Oxotetradecanoyl-[acp] + NADPH + H+ (R04566, EC 1.1.1.100). Catalysed by 3-oxoacyl-[acyl-carrier protein] reductase: RN83_09375.
- Tetradecanoyl-[acp] + Malonyl-[acyl-carrier protein] => 3-Oxohexadecanoyl-[acp]. Tetradecanoyl-[acp] + Malonyl-[acyl-carrier protein] <=> 3-Oxohexadecanoyl-[acp] + CO2 + Acyl-carrier protein (R04968, EC 2.3.1.179). Catalysed by 3-oxoacyl-[acyl-carrier-protein] synthase II: RN83_05265.
- 3-Oxohexadecanoyl-[acp] <=> (3R)-3-Hydroxypalmitoyl-[acyl-carrier protein]. (3R)-3-Hydroxypalmitoyl-[acyl-carrier protein] + NADP+ <=> 3-Oxohexadecanoyl-[acp] + NADPH + H+ (R04543, EC 1.1.1.100). Catalysed by 3-oxoacyl-[acyl-carrier protein] reductase: RN83_09375.
- Hexadecanoic acid => Palmitoyl-CoA. ATP + Hexadecanoic acid + CoA <=> AMP + Palmitoyl-CoA + Diphosphate (R01280, EC 6.2.1.3). Catalysed by long-chain-fatty-acid---CoA ligase: RN83_08435, RN83_11480.
- Acyl-[acyl-carrier protein] + Malonyl-[acyl-carrier protein] => 3-Oxoacyl-[acyl-carrier protein]. Acyl-[acyl-carrier protein] + Malonyl-[acyl-carrier protein] <=> 3-Oxoacyl-[acyl-carrier protein] + CO2 + Acyl-carrier protein (R02768, EC 2.3.1.179). Catalysed by 3-oxoacyl-[acyl-carrier-protein] synthase II: RN83_05265.
- 3-Oxoacyl-[acyl-carrier protein] <=> (3R)-3-Hydroxyacyl-[acyl-carrier protein]. (3R)-3-Hydroxyacyl-[acyl-carrier protein] + NADP+ <=> 3-Oxoacyl-[acyl-carrier protein] + NADPH + H+ (R02767, EC 1.1.1.100). Catalysed by 3-oxoacyl-[acyl-carrier protein] reductase: RN83_09375.
- Hexadecanoyl-[acp] + Malonyl-[acyl-carrier protein] => 3-Oxostearoyl-[acp]. Hexadecanoyl-[acp] + Malonyl-[acyl-carrier protein] <=> 3-Oxostearoyl-[acp] + Acyl-carrier protein + CO2 (R07762, EC 2.3.1.179). Catalysed by 3-oxoacyl-[acyl-carrier-protein] synthase II: RN83_05265.
- 3-Oxostearoyl-[acp] <=> (3R)-3-Hydroxyoctadecanoyl-[acyl-carrier protein]. 3-Oxostearoyl-[acp] + NADPH + H+ <=> (3R)-3-Hydroxyoctadecanoyl-[acyl-carrier protein] + NADP+ (R07763, EC 1.1.1.100). Catalysed by 3-oxoacyl-[acyl-carrier protein] reductase: RN83_09375.
- Long-chain fatty acid => Long-chain acyl-CoA. ATP + Long-chain fatty acid + CoA <=> AMP + Diphosphate + Long-chain acyl-CoA (R00390, EC 6.2.1.3). Catalysed by long-chain-fatty-acid---CoA ligase: RN83_08435, RN83_11480.

## Other genes on the map
- RN83_05270: acyl carrier protein [K02078]

## Modules complete in this genome
- beta-Oxidation, acyl-CoA synthesis (M00086)
